alpha-Linolenic acid metabolism in Dickeya dadantii (strain Ech703)
Subsystem of Path2Models BMID000000141100, a genome-scale metabolic model of Dickeya dadantii (strain Ech703). It holds 8 reactions and 7 genes.
The model assigns no subsystems; reactions are grouped by the KEGG pathway of their KEGG reaction, so a group may be only a fragment of its pathway. Arrows are two-way because the pipeline did not curate directions.

1. R07899, EC 2.3.1.16
   CoA + OPC4-3-ketoacyl-CoA <=> acetyl-CoA(4-) + jasmonoyl-CoA  (intracellular)
   Genes: Dd703_2598 or Dd703_3748 or MetaCyc_GHJU_2643_MONOMER or MetaCyc_GHJU_3835_MONOMER

2. R07895, EC 2.3.1.16
   CoA + OPC6-3-ketoacyl-CoA <=> acetyl-CoA(4-) + OPC4-CoA  (intracellular)
   Genes: Dd703_2598 or Dd703_3748 or MetaCyc_GHJU_2643_MONOMER or MetaCyc_GHJU_3835_MONOMER

3. R07891, EC 2.3.1.16
   CoA + OPC8-3-ketoacyl-CoA <=> acetyl-CoA(4-) + OPC6-CoA  (intracellular)
   Genes: Dd703_2598 or Dd703_3748 or MetaCyc_GHJU_2643_MONOMER or MetaCyc_GHJU_3835_MONOMER

4. R07859, EC 3.1.1.4
   alpha-linolenate + 1-acylglycerophosphocholine <=> a 1,2-diacyl-sn-glycero-3-phosphocholine + H2O  (intracellular)
   Genes: Dd703_0241 or MetaCyc_GHJU_245_MONOMER

5. R07860, EC 3.1.1.32
   2-acylglycerophosphocholine + alpha-linolenate <=> a 1,2-diacyl-sn-glycero-3-phosphocholine + H2O  (intracellular)
   Genes: Dd703_0241

6. R07897, EC 4.2.1.17, 4.2.1.74
   H2O + OPC4-trans-2-enoyl-CoA <=> OPC4-3-hydroxyacyl-CoA  (intracellular)
   Genes: MetaCyc_GHJU_1401_MONOMER

7. R07889, EC 4.2.1.17, 4.2.1.74
   H2O + OPC8-trans-2-enoyl-CoA <=> OPC8-3-hydroxyacyl-CoA  (intracellular)
   Genes: MetaCyc_GHJU_1401_MONOMER

8. R07893, EC 4.2.1.17, 4.2.1.74
   H2O + OPC6-trans-2-enoyl-CoA <=> OPC6-3-hydroxyacyl-CoA  (intracellular)
   Genes: MetaCyc_GHJU_1401_MONOMER

Genes: Dd703_2598, Dd703_3748, MetaCyc_GHJU_2643_MONOMER, MetaCyc_GHJU_3835_MONOMER, Dd703_0241, MetaCyc_GHJU_245_MONOMER, MetaCyc_GHJU_1401_MONOMER